# Vancomycin resistance - Burkholderia pseudomallei NAU35A-3
KEGG pathway bpsa01502
Organism: Burkholderia pseudomallei NAU35A-3 (Prokaryotes > Bacteria > Betaproteobacteria > Burkholderia)
The steps and any description are KEGG's general ones. This genome's genes are matched to them by orthology.
Class: Human Diseases > Drug resistance: antimicrobial

Vancomycin (VCM) is a glycopeptide antibiotic agent that inhibits the synthesis of peptidolgycan in the production of bacterial cell walls. It is active in most Gram-positive bacteria and acts by binding to the D-Ala-D-Ala C-terminus of pentapeptide, thus blocking the addition of subunits to the peptidoglycan backbone. The resistance to VCM was first described among enterococci in the late 1980s in Europe. Subsequently, vancomycin-resistant enteococci (VRE) have been observed in many countries. The genes encoding resistance are carried on plasmids that can tranfer themselves from cell to cell and on tranponsons that can jump from plamids to the chromosome. Up to now, at least six resistance operon types are characterized, namely VanA, VanB, VanC, VanD, VanE and VanG. The VanA and VanB operons are detected on plasmids or in the chromosome, whereas the rest are found in the chromosome. In addition, Streptomyces, which is non-pathogenic, non-glycopeptide-producing actinomycete, also shows high-level resistance to VCM. In Streptomyces, novel genes (vanK and vanJ) are characterized with no counterparts found in the resistance clusters of pathogenic bacteria. The expression of vancomycin resistance pathway is induced by the VanS-VanR two component system, and D-Ala-D-Lac or D-Ala-D-Ser dipsipeptides are formed in place of D-Ala-D-Ala dipeptide. Thus, VCM cannot bind to pentadepsipeptide[D-Lac] or pentadepsipeptide[D-Ser]. The D-Ala-D-Lac variation shows high levels of resistance to VCM, especially in VanA type, wheras the D-Ala-D-Ser variation shows low levels of resistance. The modified pepidoglycan can interact with cross-linking enzymes (PBPs), thus cell wall is successfully formed.

## Genes
  ddpX (BBU_5075): D-alanyl-D-alanine dipeptidase [K08641; EC 3.4.13.22]
  ddlB (BBU_2532): D-alanine--D-alanine ligase [K01921; EC 6.3.2.4]
  alr (BBU_3392): alanine racemase [K01775; EC 5.1.1.1]
  alr (BBU_5331): alanine racemase [K01775; EC 5.1.1.1]
  murF (BBU_2526): UDP-N-acetylmuramoyl-tripeptide--D-alanyl-D-alanine ligase family protein [K01929; EC 6.3.2.10]
  mraY (BBU_2527): phospho-N-acetylmuramoyl-pentapeptide-transferase [K01000; EC 2.7.8.13]
  murG (BBU_2530): undecaprenyldiphospho-muramoylpentapeptide beta-N-acetylglucosaminyltransferase [K02563; EC 2.4.1.227]
